Cofactor and Prosthetic Group Biosynthesis in Pseudomonas putida KT2440
Subsystem of m9-EX_glc_e:2.48-EX_glcn_e:2.48-EX_fru_e:0.44Context_Model (extrevaro/e-merlin), a genome-scale metabolic model of Pseudomonas putida KT2440. It holds 140 reactions and 135 genes.
The model file names no subsystems; reactions are grouped by the subsystem or pathway that their identifiers have in BiGG, VMH, KEGG or MetaCyc, so a group may be only a fragment of its pathway.

1. Acyl-carrier protein synthase, EC 2.7.8.7
   Apoprotein + CoA -> Acyl carrier protein + H+ + Adenosine 3',5'-bisphosphate  (cytosol)
   Genes: PP_1183

2. 4-amino-2-methyl-5-phosphomethylpyrimidine synthetase
   5-amino-1-(5-phospho-D-ribosyl)imidazole + H2O + NAD+ -> 4-Amino-2-methyl-5-phosphomethylpyrimidine + 2 Formate + 3 H+ + NADH  (cytosol)
   Genes: PP_4922

3. Phosphomethylpyrimidine kinase, EC 2.7.4.7
   4-Amino-2-methyl-5-phosphomethylpyrimidine + ATP C10H12N5O13P3 -> 2-Methyl-4-amino-5-hydroxymethylpyrimidine diphosphate + ADP C10H12N5O10P2  (cytosol)
   Genes: PP_4782

4. Thiamine-phosphate diphosphorylase, EC 2.5.1.3
   2-Methyl-4-amino-5-hydroxymethylpyrimidine diphosphate + 4-Methyl-5-(2-phosphoethyl)-thiazole + H+ -> Diphosphate + Thiamin monophosphate  (cytosol)
   Genes: PP_4783

5. Thiamine-phosphate kinase, EC 2.7.4.16
   ATP C10H12N5O13P3 + Thiamin monophosphate -> ADP C10H12N5O10P2 + Thiamine diphosphate  (cytosol)
   Genes: PP_0519

6. Thiamin pyrophosphatase, EC 3.6.1, 3.6.1.-, 3.6.1.15
   H2O + Thiamine diphosphate -> H+ + Phosphate + Thiamin monophosphate  (cytosol)
   Genes: PP_5100

7. L-aspartate oxidase
   L-Aspartate + Ubiquinone-8 -> H+ + Iminoaspartate + Ubiquinol-8  (cytosol)
   Genes: PP_1426

8. Quinolinate synthase, EC 2.5.1.72
   Dihydroxyacetone phosphate + Iminoaspartate -> 2 H2O + Phosphate + Quinolinate  (cytosol)
   Genes: PP_1231

9. Nicotinate-nucleotide diphosphorylase (carboxylating), EC 2.4.2.19
   2 H+ + 5-Phospho-alpha-D-ribose 1-diphosphate + Quinolinate -> CO2 + Nicotinate D-ribonucleotide + Diphosphate  (cytosol)
   Genes: PP_0787

10. Nicotinate-nucleotide dimethylbenzimidazole phosphoribosyltransferase, EC 2.4.2.21
   5,6-Dimethylbenzimidazole + Nicotinate D-ribonucleotide -> N1-(5-Phospho-alpha-D-ribosyl)-5,6-dimethylbenzimidazole + H+ + Nicotinate  (cytosol)
   Genes: PP_1679

11. Alpha-ribazole 5-phosphate phosphatase, EC 3.1.3.73
   N1-(5-Phospho-alpha-D-ribosyl)-5,6-dimethylbenzimidazole + H2O -> Phosphate + N1-(alpha-D-ribosyl)-5,6-dimethylbenzimidazole  (cytosol)
   Genes: PP_1680

12. Adenosylcobalamin 5'-phosphate synthase, EC 2.7.8.26
   Adenosine-GDP-cobinamide + N1-(alpha-D-ribosyl)-5,6-dimethylbenzimidazole -> Adenosylcobalamin + GMP C10H12N5O8P + H+  (cytosol)
   Genes: PP_1681

13. Cob(I)alamin adenosyltransferase, EC 2.5.1.17
   ATP C10H12N5O13P3 + Cob(I)alamin + H+ <-> Adenosylcobalamin + Inorganic triphosphate  (cytosol)
   Genes: PP_1672

14. Cobinamide adenyltransferase, EC 2.5.1.17
   ATP C10H12N5O13P3 + Cobinamide + H+ <-> Adenosyl cobinamide + Inorganic triphosphate  (cytosol)
   Genes: PP_1672

15. Adenosyl cobinamide kinase, EC 2.7.1.156
   Adenosyl cobinamide + ATP C10H12N5O13P3 -> Adenosyl cobinamide phosphate + ADP C10H12N5O10P2 + H+  (cytosol)
   Genes: PP_1678

16. Adenosyl cobinamide phosphate guanyltransferase, EC 2.7.7.62
   Adenosyl cobinamide phosphate + GTP C10H12N5O14P3 + H+ -> Adenosine-GDP-cobinamide + Diphosphate  (cytosol)
   Genes: PP_1678

17. L-aspartate oxidase, EC 1.5.99
   L-Aspartate + Fumarate -> H+ + Iminoaspartate + Succinate  (cytosol)
   Genes: PP_1426

18. L-aspartate oxidase, EC 1.4.3.16
   L-Aspartate + O2 -> Hydrogen peroxide + H+ + Iminoaspartate  (cytosol)
   Genes: PP_1426

19. Formaldehyde dehydrogenase, EC 1.1.1, 1.1.1.284
   Hydroxymethylglutathione + NAD+ <-> S-Formylglutathione + H+ + NADH  (cytosol)
   Genes: PP_1616

20. S-Formylglutathione hydralase, EC 3.1.2.12
   S-Formylglutathione + H2O -> Formate + Reduced glutathione + H+  (cytosol)
   Genes: PP_1617

21. Glutathione oxidoreductase, EC 1.8.1.7
   Oxidized glutathione + H+ + NADPH <-> 2 Reduced glutathione + NADP+  (cytosol)
   Genes: PP_3819

22. GDP diphosphokinase, EC 2.7.6.5
   ATP C10H12N5O13P3 + GDP C10H12N5O11P2 -> AMP C10H12N5O7P + H+ + Guanosine 3',5'-bis(diphosphate)  (cytosol)
   Genes: PP_1656 or PP_5302

23. Guanosine-3',5'-bis(diphosphate) 3'-diphosphatase, EC 3.1.7.2
   H2O + Guanosine 3',5'-bis(diphosphate) -> GDP C10H12N5O11P2 + Diphosphate  (cytosol)
   Genes: PP_5302

24. Glutathione hydralase (periplasmic), EC 3.4.19, 3.4.19.13
   Reduced glutathione + H2O -> Cys Gly C5H10N2O3S + L-Glutamate  (periplasm)
   Genes: PP_3535 or PP_4659

25. Glutathione synthetase, EC 6.3.2.3
   ATP C10H12N5O13P3 + Gamma-L-Glutamyl-L-cysteine + Glycine -> ADP C10H12N5O10P2 + Reduced glutathione + H+ + Phosphate  (cytosol)
   Genes: PP_4993

26. GTP cyclohydrolase I, EC 3.5.4.16
   GTP C10H12N5O14P3 + H2O -> 2-Amino-4-hydroxy-6-(erythro-1,2,3-trihydroxypropyl)dihydropteridine triphosphate + Formate + H+  (cytosol)
   Genes: PP_1823 or PP_2512 or PP_3324

27. 6-carboxy-5,6,7,8-tetrahydropterin synthase, EC 4.1.2.50
   2-Amino-4-hydroxy-6-(erythro-1,2,3-trihydroxypropyl)dihydropteridine triphosphate + H2O -> Acetaldehyde + 6-carboxy-5,6,7,8-tetrahydropterin + H+ + Inorganic triphosphate  (cytosol)
   Genes: PP_2341

28. 7-deaza-7-carboxyguanine synthase, EC 4.3.99.3
   6-carboxy-5,6,7,8-tetrahydropterin + H+ -> 7-deaza-7-carboxyguanine + Ammonium  (cytosol)
   Genes: PP_1225

29. 7-cyano-7-carbaguanine synthase, EC 6.3.4.20
   ATP C10H12N5O13P3 + 7-deaza-7-carboxyguanine + Ammonium -> ADP C10H12N5O10P2 + H2O + H+ + Phosphate + 7-cyano-7-carbaguanine  (cytosol)
   Genes: PP_1226

30. 7-cyano-7-deazaguanine reductase, EC 1.7.1.13
   3 H+ + 2 NADPH + 7-cyano-7-carbaguanine -> 2 NADP+ + 7-aminomethyl-7-deazaguanine  (cytosol)
   Genes: PP_2160

31. Dihydroneopterin triphosphate pyrophosphatase, EC 3.6.1.67
   2-Amino-4-hydroxy-6-(erythro-1,2,3-trihydroxypropyl)dihydropteridine triphosphate + H2O -> Dihydroneopterin monophosphate + H+ + Diphosphate  (cytosol)

32. Dihydroneopterin monophosphate dephosphorylase, EC 3.6.1, 3.6.1.-
   Dihydroneopterin monophosphate + H2O -> Dihydroneopterin + Phosphate  (cytosol)

33. Dihydroneopterin epimerase
   Dihydroneopterin <-> Dihydromonapterin  (cytosol)
   Genes: PP_0392

34. GTP cyclohydrolase II (25drapp), EC 3.5.4.25
   GTP C10H12N5O14P3 + 3 H2O -> 2,5-Diamino-6-(ribosylamino)-4-(3H)-pyrimidinone 5'-phosphate + Formate + 2 H+ + Diphosphate  (cytosol)
   Genes: PP_0516 or PP_0522 or PP_3813

35. Diaminohydroxyphosphoribosylaminopryrimidine deaminase (25drapp), EC 3.5.4.26
   2,5-Diamino-6-(ribosylamino)-4-(3H)-pyrimidinone 5'-phosphate + H2O + H+ -> 5-Amino-6-(5'-phosphoribosylamino)uracil + Ammonium  (cytosol)
   Genes: PP_0514

36. 5-amino-6-(5-phosphoribosylamino)uracil reductase, EC 1.1.1.193
   5-Amino-6-(5'-phosphoribosylamino)uracil + H+ + NADPH -> 5-Amino-6-(5'-phosphoribitylamino)uracil + NADP+  (cytosol)
   Genes: PP_0514

37. Pyrimidine phosphatase, EC 3.1.3.-, 3.1.3.104
   5-Amino-6-(5'-phosphoribitylamino)uracil + H2O -> 4-(1-D-Ribitylamino)-5-aminouracil + Phosphate  (cytosol)

38. Riboflavin synthase, EC 2.5.1.78, 2.5.1.9
   4-(1-D-Ribitylamino)-5-aminouracil + 3,4-dihydroxy-2-butanone 4-phosphate -> 6,7-Dimethyl-8-(1-D-ribityl)lumazine + 2 H2O + Phosphate  (cytosol)
   Genes: PP_0515 or PP_2916

39. Riboflavin synthase, EC 2.5.1.9
   2 6,7-Dimethyl-8-(1-D-ribityl)lumazine -> 4-(1-D-Ribitylamino)-5-aminouracil + Riboflavin C17H20N4O6  (cytosol)
   Genes: PP_0517

40. Riboflavin kinase, EC 2.7.1.26
   ATP C10H12N5O13P3 + Riboflavin C17H20N4O6 -> ADP C10H12N5O10P2 + FMN C17H19N4O9P + H+  (cytosol)
   Genes: PP_0602

41. FMN adenylyltransferase, EC 2.7.7.2
   ATP C10H12N5O13P3 + FMN C17H19N4O9P + H+ -> FAD + Diphosphate  (cytosol)
   Genes: PP_0602

42. FMN reductase, EC 1.5.1.-, 1.5.1.36, 1.5.1.39
   FMN C17H19N4O9P + H+ + NADH -> Reduced FMN + NAD+  (cytosol)
   Genes: PP_2764 or PP_4646

43. GTP diphosphokinase, EC 2.7.6.5
   ATP C10H12N5O13P3 + GTP C10H12N5O14P3 -> AMP C10H12N5O7P + Guanosine 3'-diphosphate 5'-triphosphate + H+  (cytosol)
   Genes: PP_1656

44. Guanosine 3'-diphosphate 5'-triphosphate 3'-diphosphatase, EC 3.1.7.2
   Guanosine 3'-diphosphate 5'-triphosphate + H2O -> GTP C10H12N5O14P3 + Diphosphate  (cytosol)
   Genes: PP_5302

45. ISC [4Fe-4S] Transfer
   4 H+ + IscU with bound [4Fe-4S] cluster -> [4Fe-4S] iron-sulfur cluster + IscU scaffold protein  (cytosol)
   Genes: PP_0843 and PP_0844

46. Lipoate synthase
   [4Fe-4S] iron-sulfur cluster + 2 S-Adenosyl-L-methionine + H+ + NAD+ + Octanoate (protein bound) -> [2Fe-2S] iron-sulfur cluster + 2 5'-Deoxyadenosine + 2 Fe2+ + Lipoate (protein bound) + 2 L-Methionine + NADH  (cytosol)
   Genes: PP_4800

47. Biotin synthase
   [2Fe-2S] iron-sulfur cluster + S-Adenosyl-L-methionine + Dethiobiotin -> [2Fe-1S] desulfurated iron-sulfur cluster + Biotin + 5'-Deoxyadenosine + H+ + L-Methionine  (cytosol)
   Genes: PP_0362

48. ISC [2Fe-2S] regeneration
   [2Fe-1S] desulfurated iron-sulfur cluster + IscS with bound sulfur + IscU scaffold protein -> 4 H+ + IscS sulfur acceptor protein + IscU with bound [2Fe-2S] cluster  (cytosol)
   Genes: (PP_0842 and PP_0843) or (PP_0843 and PP_2435)

49. ISC Cysteine desulfuration
   L-Cysteine + IscS sulfur acceptor protein -> L-Alanine + IscS with bound sulfur  (cytosol)
   Genes: PP_0842 or PP_2435

50. 8-amino-7-oxononanoate synthase, EC 2.3.1.47
   L-Alanine + Pimeloyl-[acyl-carrier protein] -> 8-Amino-7-oxononanoate + Acyl carrier protein + CO2  (cytosol)
   Genes: PP_0363

51. Adenosylmethionine-8-amino-7-oxononanoate transaminase, EC 2.6.1.62
   8-Amino-7-oxononanoate + S-Adenosyl-L-methionine <-> S-Adenosyl-4-methylthio-2-oxobutanoate + 7,8-Diaminononanoate  (cytosol)
   Genes: PP_4984

52. Dethiobiotin synthase, EC 6.3.3.3
   ATP C10H12N5O13P3 + CO2 + 7,8-Diaminononanoate -> ADP C10H12N5O10P2 + Dethiobiotin + 3 H+ + Phosphate  (cytosol)
   Genes: PP_0366

53. MoaD sulfuration (nadh, assumed)
   IscS with bound sulfur + MoaD Protein with bound AMP + NADH -> AMP C10H12N5O7P + IscS sulfur acceptor protein + MoaD Protein with thiocarboxylate + NAD+  (cytosol)
   Genes: (PP_0842 and PP_1293) or (PP_1293 and PP_2435)

54. Molybdopterin synthase
   Cyclic pyranopterin monophosphate + Copper + 2 MoaD Protein with thiocarboxylate -> 5 H+ + 2 MoaD Protein with carboxylate + Molybdopterin  (cytosol)
   Genes: PP_1293 and PP_1294

55. Molybdopterin synthase sulfurylase
   ATP C10H12N5O13P3 + H+ + MoaD Protein with carboxylate -> MoaD Protein with bound AMP + Diphosphate  (cytosol)
   Genes: PP_0735

56. Molybdopterin adenylyltransferase, EC 2.7.7.75
   ATP C10H12N5O13P3 + H+ + Molybdopterin -> Adenylated molybdopterin + Diphosphate  (cytosol)
   Genes: PP_2122 or PP_4600

57. Molybdenum cofactor synthase
   2 H+ + Molybdate + Adenylated molybdopterin -> AMP C10H12N5O7P + Copper + H2O + Molybdenum cofactor  (cytosol)
   Genes: PP_2123

58. Molybdopterin guanine dinucleotide synthase
   GTP C10H12N5O14P3 + H+ + Molybdenum cofactor -> Molybdopterin guanine dinucleotide + Diphosphate  (cytosol)
   Genes: PP_3457

59. Bis-molybdenum cofactor synthase
   Molybdenum cofactor + Adenylated molybdopterin -> AMP C10H12N5O7P + Bis-molybdenum cofactor + Copper  (cytosol)
   Genes: PP_2123

60. Bis-molybdopterin guanine dinucleotide synthase (single GDP)
   Bis-molybdenum cofactor + GTP C10H12N5O14P3 + H+ -> Bis-molybdopterin mono-guanine dinucleotide + Diphosphate  (cytosol)
   Genes: PP_3457

61. Bis-molybdopterin guanine dinucleotide synthase
   Bis-molybdopterin mono-guanine dinucleotide + GTP C10H12N5O14P3 + H+ -> Bis-molybdopterin guanine dinucleotide + Diphosphate  (cytosol)
   Genes: PP_3457

62. Tungsten pterin cofactor synthase
   2 H+ + Adenylated molybdopterin + Tungstate -> AMP C10H12N5O7P + Copper + H2O + Tungsten binding cofactor  (cytosol)
   Genes: PP_2123

63. Tungsten bispterin cofactor synthase
   Adenylated molybdopterin + Tungsten binding cofactor -> AMP C10H12N5O7P + Tungsten bispterin cofactor + Copper  (cytosol)
   Genes: PP_2123

64. Tungsten bispterin guanine dinucleotide synthase (single GDP)
   Tungsten bispterin cofactor + GTP C10H12N5O14P3 + H+ -> Tungsten bispterin cofactor mono-guanine dinucleotide + Diphosphate  (cytosol)
   Genes: PP_3457

65. Tungsten bispterin guanine dinucleotide synthase
   Tungsten bispterin cofactor mono-guanine dinucleotide + GTP C10H12N5O14P3 + H+ -> Tungsten bispterin cofactor guanine dinucleotide + Diphosphate  (cytosol)
   Genes: PP_3457

66. ISC [2Fe-2S] Transfer
   4 H+ + IscU with bound [2Fe-2S] cluster -> [2Fe-2S] iron-sulfur cluster + IscU scaffold protein  (cytosol)
   Genes: PP_0843 and PP_0844

67. 5'-deoxyadenosine nuclosidase
   5'-Deoxyadenosine + H2O -> 5'-deoxyribose + Adenine  (cytosol)

68. Ferrochelatase, EC 4.99.1.1
   Fe2+ + Protoporphyrin -> 2 H+ + Protoheme C34H30FeN4O4  (cytosol)
   Genes: PP_0744

69. Heme O synthase, EC 2.5.1.-
   Farnesyl diphosphate + H2O + Protoheme C34H30FeN4O4 -> Heme O C49H56FeN4O5 + Diphosphate  (cytosol)
   Genes: PP_0110 or PP_0816

70. Sirohydrochlorin ferrochelatase, EC 4.99.1.4
   Fe2+ + Sirohydrochlorin -> 3 H+ + Siroheme C42H36FeN4O16  (cytosol)
   Genes: PP_3999

71. Lipoyl(octanoyl) transferase
   H+ + Octanoyl-ACP (n-C8:0ACP) -> Acyl carrier protein + Octanoate (protein bound)  (cytosol)
   Genes: PP_4801

72. Malonyl-CoA methyltransferase
   S-Adenosyl-L-methionine + Malonyl CoA C24H33N7O19P3S -> S-Adenosyl-L-homocysteine + Malonyl-CoA methyl ester  (cytosol)
   Genes: PP_0365

73. 3-Oxo-glutaryl-[ACP] methyl ester synthase
   H+ + Malonyl-[acyl-carrier protein] + Malonyl-CoA methyl ester -> CO2 + CoA + 3-Oxo-glutaryl-[acyl-carrier protein] methyl ester  (cytosol)
   Genes: PP_4379 or PP_4545

74. 3-Oxo-glutaryl-[ACP] methyl ester reductase
   H+ + NADPH + 3-Oxo-glutaryl-[acyl-carrier protein] methyl ester -> 3-Hydroxyglutaryl-[acyl-carrier protein] methyl ester + NADP+  (cytosol)
   Genes: PP_1914

75. 3-Oxo-glutaryl-[ACP] methyl ester dehydratase, EC 4.2.1.59
   3-Hydroxyglutaryl-[acyl-carrier protein] methyl ester -> Enoylglutaryl-[acyl-carrier protein] methyl ester + H2O  (cytosol)
   Genes: PP_1602

76. Enoylglutaryl-[ACP] methyl ester reductase, EC 1.3.1.10
   Enoylglutaryl-[acyl-carrier protein] methyl ester + H+ + NADPH -> Glutaryl-[acyl-carrier protein] methyl ester + NADP+  (cytosol)

77. 3-Oxo-pimeloyl-[ACP] methyl ester synthase
   Glutaryl-[acyl-carrier protein] methyl ester + H+ + Malonyl-[acyl-carrier protein] -> Acyl carrier protein + CO2 + 3-Oxo-pimeloyl-[acyl-carrier protein] methyl ester  (cytosol)
   Genes: PP_4175

78. 3-Oxo-pimeloyl-[ACP] methyl ester reductase
   H+ + NADPH + 3-Oxo-pimeloyl-[acyl-carrier protein] methyl ester -> 3-Hydroxypimeloyl-[acyl-carrier protein] methyl ester + NADP+  (cytosol)
   Genes: PP_1914

79. 3-Oxo-pimeloyl-[ACP] methyl ester dehydratase, EC 4.2.1.59
   3-Hydroxypimeloyl-[acyl-carrier protein] methyl ester -> Enoylpimeloyl-[acyl-carrier protein] methyl ester + H2O  (cytosol)
   Genes: PP_1602

80. Enoylpimeloyl-[ACP] methyl ester reductase, EC 1.3.1.10
   Enoylpimeloyl-[acyl-carrier protein] methyl ester + H+ + NADPH -> NADP+ + Pimeloyl-[acyl-carrier protein] methyl ester  (cytosol)

81. Pimeloyl-[ACP] methyl ester esterase, EC 3.1.1.85
   H2O + Pimeloyl-[acyl-carrier protein] methyl ester -> Methanol + Pimeloyl-[acyl-carrier protein]  (cytosol)
   Genes: PP_0364

82. 2C-methyl-D-erythritol 2,4 cyclodiphosphate dehydratase
   2-C-methyl-D-erythritol 2,4-cyclodiphosphate + 2 Flavodoxin reduced + H+ -> 2 Flavodoxin semi oxidized + 1-hydroxy-2-methyl-2-(E)-butenyl 4-diphosphate + H2O  (cytosol)
   Genes: PP_0853 and PP_1625

83. 1-hydroxy-2-methyl-2-(E)-butenyl 4-diphosphate reductase (dmpp), EC 1.17.1.2
   1-hydroxy-2-methyl-2-(E)-butenyl 4-diphosphate + H+ + NADH -> Dimethylallyl diphosphate + H2O + NAD+  (cytosol)
   Genes: PP_0606

84. Dimethylallyltranstransferase, EC 2.5.1.1
   Dimethylallyl diphosphate + Isopentenyl diphosphate -> Geranyl diphosphate + Diphosphate  (cytosol)
   Genes: PP_0528

85. Geranyltranstransferase, EC 2.5.1.10
   Geranyl diphosphate + Isopentenyl diphosphate -> Farnesyl diphosphate + Diphosphate  (cytosol)
   Genes: PP_0528

86. Octaprenyl pyrophosphate synthase, EC 2.5.1.90
   Farnesyl diphosphate + 5 Isopentenyl diphosphate -> All-trans-Octaprenyl diphosphate + 5 Diphosphate  (cytosol)
   Genes: PP_0687

87. Hydroxybenzoate octaprenyltransferase, EC 2.5.1.39
   4-Hydroxybenzoate + All-trans-Octaprenyl diphosphate -> 3-Octaprenyl-4-hydroxybenzoate + Diphosphate  (cytosol)
   Genes: PP_5318

88. Octaprenyl-hydroxybenzoate decarboxylase, EC 4.1.1.98
   3-Octaprenyl-4-hydroxybenzoate + H+ -> 2-Octaprenylphenol + CO2  (cytosol)
   Genes: PP_0548 or PP_5213

89. 2-Octaprenylphenol hydroxylase
   2-Octaprenylphenol + 0.5 O2 -> 2-Octaprenyl-6-hydroxyphenol  (cytosol)
   Genes: PP_5013

90. 2-octaprenyl-6-hydroxyphenol methylase, EC 2.1.1.222
   2-Octaprenyl-6-hydroxyphenol + S-Adenosyl-L-methionine -> 2-Octaprenyl-6-methoxyphenol + S-Adenosyl-L-homocysteine + H+  (cytosol)
   Genes: PP_1765

91. 2-octaprenyl-6-methoxyphenol hydroxylase
   2-Octaprenyl-6-methoxyphenol + 0.5 O2 -> 2-Octaprenyl-6-methoxy-1,4-benzoquinol  (cytosol)
   Genes: PP_5199

92. 2-Octaprenyl-6-methoxy-benzoquinol methylase, EC 2.1.1.201
   2-Octaprenyl-6-methoxy-1,4-benzoquinol + S-Adenosyl-L-methionine -> 2-Octaprenyl-3-methyl-6-methoxy- 1,4-benzoquinol + S-Adenosyl-L-homocysteine + H+  (cytosol)
   Genes: PP_5011

93. 2-Octaprenyl-3-methyl-6-methoxy-1,4-benzoquinol hydroxylase
   2-Octaprenyl-3-methyl-6-methoxy- 1,4-benzoquinol + 0.5 O2 -> 2-Octaprenyl-3-methyl-5-hydroxy-6-methoxy-1,4-benzoquinol  (cytosol)
   Genes: PP_0427 or PP_5197

94. 3-Dimethylubiquinonol 3-methyltransferase, EC 2.1.1.64
   2-Octaprenyl-3-methyl-5-hydroxy-6-methoxy-1,4-benzoquinol + S-Adenosyl-L-methionine -> S-Adenosyl-L-homocysteine + H+ + Ubiquinol-8  (cytosol)
   Genes: PP_1765

95. Undecaprenyl diphosphate synthase, EC 2.5.1, 2.5.1.31, 2.5.1.
   Farnesyl diphosphate + 8 Isopentenyl diphosphate -> 8 Diphosphate + Undecaprenyl diphosphate  (cytosol)
   Genes: PP_1595

96. 1-hydroxy-2-methyl-2-(E)-butenyl 4-diphosphate reductase (ipdp), EC 1.17.1.2
   1-hydroxy-2-methyl-2-(E)-butenyl 4-diphosphate + H+ + NADH -> H2O + Isopentenyl diphosphate + NAD+  (cytosol)
   Genes: PP_0606

97. 3-methyl-2-oxobutanoate hydroxymethyltransferase, EC 2.1.2.11
   3-Methyl-2-oxobutanoate + H2O + 5,10-Methylenetetrahydrofolate -> 2-Dehydropantoate + 5,6,7,8-Tetrahydrofolate  (cytosol)
   Genes: PP_4699

98. 2-dehydropantoate 2-reductase, EC 1.1.1.169
   2-Dehydropantoate + H+ + NADPH -> NADP+ + (R)-Pantoate  (cytosol)
   Genes: PP_1351 or PP_2325 or PP_2998

99. Pantothenate synthase, EC 6.3.2.1
   Beta-Alanine + ATP C10H12N5O13P3 + (R)-Pantoate -> AMP C10H12N5O7P + H+ + (R)-Pantothenate + Diphosphate  (cytosol)
   Genes: PP_4700

100. Pantothenate kinase, EC 2.7.1.33
   ATP C10H12N5O13P3 + (R)-Pantothenate -> D-4'-Phosphopantothenate + ADP C10H12N5O10P2 + H+  (cytosol)
   Genes: PP_0438

101. Phosphopantothenate-cysteine ligase, EC 6.3.2.5
   D-4'-Phosphopantothenate + CTP C9H12N3O14P3 + L-Cysteine -> N-((R)-4-Phosphopantothenoyl)-L-cysteine + CMP C9H12N3O8P + H+ + Diphosphate  (cytosol)
   Genes: PP_5285

102. Phosphopantothenoylcysteine decarboxylase, EC 4.1.1.36
   N-((R)-4-Phosphopantothenoyl)-L-cysteine + H+ -> CO2 + Pantetheine 4'-phosphate  (cytosol)
   Genes: PP_5285

103. Pantetheine-phosphate adenylyltransferase, EC 2.7.7.3
   ATP C10H12N5O13P3 + H+ + Pantetheine 4'-phosphate -> Dephospho-CoA + Diphosphate  (cytosol)
   Genes: PP_5123

104. Dephospho-CoA kinase, EC 2.7.1.24
   ATP C10H12N5O13P3 + Dephospho-CoA -> ADP C10H12N5O10P2 + CoA + H+  (cytosol)
   Genes: PP_0631

105. Dihydrofolate reductase, EC 1.5.1.3
   7,8-Dihydrofolate + H+ + NADPH <-> NADP+ + 5,6,7,8-Tetrahydrofolate  (cytosol)
   Genes: PP_5132

106. NAD diphosphatase, EC 3.6.1.22, 3.6.1.9
   H2O + NAD+ -> AMP C10H12N5O7P + 2 H+ + NMN C11H14N2O8P  (cytosol)
   Genes: PP_4029

107. Nicotinamide-nucleotide amidase, EC 3.5.1.42
   H2O + NMN C11H14N2O8P -> Ammonium + Nicotinate D-ribonucleotide  (cytosol)
   Genes: PP_1628

108. NMN nucleosidase, EC 3.2.2.14
   H2O + NMN C11H14N2O8P -> H+ + Nicotinamide + Alpha-D-Ribose 5-phosphate  (cytosol)
   Genes: PP_2460

109. NAD kinase, EC 2.7.1.23
   ATP C10H12N5O13P3 + NAD+ -> ADP C10H12N5O10P2 + H+ + NADP+  (cytosol)
   Genes: PP_2012

110. NAD synthase (nh3), EC 6.3.1.5, 6.3.5.1
   ATP C10H12N5O13P3 + Deamino-NAD+ + Ammonium -> AMP C10H12N5O7P + H+ + NAD+ + Diphosphate  (cytosol)
   Genes: PP_4869

111. Pyridoxamine 5'-phosphate oxidase, EC 1.4.3.5
   H2O + O2 + Pyridoxamine 5'-phosphate -> Hydrogen peroxide + Ammonium + Pyridoxal 5'-phosphate  (cytosol)
   Genes: PP_1129

112. 4-amino-4-deoxychorismate synthase, EC 2.6.1.85
   Chorismate + L-Glutamine -> 4-amino-4-deoxychorismate + L-Glutamate  (cytosol)
   Genes: PP_2329

113. 4-aminobenzoate synthase, EC 4.1.3.38
   4-amino-4-deoxychorismate -> 4-Aminobenzoate + H+ + Pyruvate  (cytosol)
   Genes: PP_1917

114. 1-deoxy-D-xylulose 5-phosphate synthase, EC 2.2.1.7
   Glyceraldehyde 3-phosphate + H+ + Pyruvate -> CO2 + 1-deoxy-D-xylulose 5-phosphate  (cytosol)
   Genes: PP_0527

115. Pyridoxine 5'-phosphate synthase
   1-deoxy-D-xylulose 5-phosphate + NAD+ + O-Phospho-4-hydroxy-L-threonine -> CO2 + 2 H2O + H+ + NADH + Pyridoxine 5'-phosphate + Phosphate  (cytosol)
   Genes: PP_0402 and PP_1436

116. Pyridoxine 5'-phosphate oxidase, EC 1.4.3.5
   O2 + Pyridoxine 5'-phosphate -> Hydrogen peroxide + Pyridoxal 5'-phosphate  (cytosol)
   Genes: PP_1129

117. Thiazole phosphate synthesis
   ATP C10H12N5O13P3 + L-Cysteine + 1-deoxy-D-xylulose 5-phosphate + L-Tyrosine -> 4-Hydroxy-benzyl alcohol + 4-Methyl-5-(2-phosphoethyl)-thiazole + L-Alanine + AMP C10H12N5O7P + CO2 + H2O + H+ + Diphosphate  (cytosol)
   Genes: (PP_0842 and PP_5045 and PP_5104 and PP_5105) or (PP_2435 and PP_5045 and PP_5104 and PP_5105)

118. 1-deoxy-D-xylulose reductoisomerase, EC 1.1.1.267
   1-deoxy-D-xylulose 5-phosphate + H+ + NADPH -> 2-C-methyl-D-erythritol 4-phosphate + NADP+  (cytosol)
   Genes: PP_1597

119. 2-C-methyl-D-erythritol 4-phosphate cytidylyltransferase, EC 2.7.7.60
   2-C-methyl-D-erythritol 4-phosphate + CTP C9H12N3O14P3 + H+ -> 4-(cytidine 5'-diphospho)-2-C-methyl-D-erythritol + Diphosphate  (cytosol)
   Genes: PP_1614

120. 4-(cytidine 5'-diphospho)-2-C-methyl-D-erythritol kinase, EC 2.7.1.148
   4-(cytidine 5'-diphospho)-2-C-methyl-D-erythritol + ATP C10H12N5O13P3 -> 2-phospho-4-(cytidine 5'-diphospho)-2-C-methyl-D-erythritol + ADP C10H12N5O10P2 + H+  (cytosol)
   Genes: PP_0723

121. Dihydrofolate synthase, EC 6.3.2.12, 6.3.2.17
   ATP C10H12N5O13P3 + Dihydropteroate + L-Glutamate -> ADP C10H12N5O10P2 + 7,8-Dihydrofolate + H+ + Phosphate  (cytosol)
   Genes: PP_1997

122. Glutamyl-tRNA synthetase, EC 6.1.1, 6.1.1.17, 6.1.1.24
   ATP C10H12N5O13P3 + L-Glutamate + TRNA (Glu) -> AMP C10H12N5O7P + L-Glutamyl-tRNA(Glu) + Diphosphate  (cytosol)
   Genes: PP_1977

123. Glutamyl-tRNA reductase, EC 1.2.1.70
   L-Glutamyl-tRNA(Glu) + H+ + NADPH -> L-Glutamate 1-semialdehyde + NADP+ + TRNA (Glu)  (cytosol)
   Genes: PP_0732

124. Glutamate-1-semialdehyde aminotransferase, EC 5.4.3.8
   L-Glutamate 1-semialdehyde <-> 5-Amino-4-oxopentanoate  (cytosol)
   Genes: PP_4784

125. Porphobilinogen synthase, EC 4.2.1.24
   2 5-Amino-4-oxopentanoate -> 2 H2O + H+ + Porphobilinogen  (cytosol)
   Genes: PP_2913 or PP_3322

126. Hydroxymethylbilane synthase, EC 2.5.1.61, 4.3.1.8
   H2O + 4 Porphobilinogen -> Hydroxymethylbilane + 4 Ammonium  (cytosol)
   Genes: PP_0186

127. Uroporphyrinogen-III synthase, EC 4.2.1.75
   Hydroxymethylbilane -> H2O + Uroporphyrinogen III  (cytosol)
   Genes: PP_0187

128. Uroporphyrinogen methyltransferase, EC 2.1.1.107
   2 S-Adenosyl-L-methionine + Uroporphyrinogen III -> 2 S-Adenosyl-L-homocysteine + Dihydrosirohydrochlorin + H+  (cytosol)
   Genes: PP_0188 or PP_2090 or PP_3999

129. Sirohydrochlorin dehydrogenase (NAD), EC 1.3.1.76
   Dihydrosirohydrochlorin + NAD+ -> H+ + NADH + Sirohydrochlorin  (cytosol)
   Genes: PP_3999

130. Uroporphyrinogen decarboxylase (uroporphyrinogen III), EC 4.1.1.37
   4 H+ + Uroporphyrinogen III -> 4 CO2 + Coproporphyrinogen III  (cytosol)
   Genes: PP_5074

131. Coproporphyrinogen oxidase (O2 required), EC 1.3.3.3
   Coproporphyrinogen III + 2 H+ + O2 -> 2 CO2 + 2 H2O + Protoporphyrinogen IX  (cytosol)
   Genes: PP_0073

132. Protoporphyrinogen oxidase (aerobic), EC 1.3.3.4
   1.5 O2 + Protoporphyrinogen IX -> 3 H2O + Protoporphyrin  (cytosol)
   Genes: PP_0189

133. O-Phospho-4-hydroxy-L-threonine:2-oxoglutarate aminotransferase, EC 2.6.1.52
   L-Glutamate + 2-Oxo-3-hydroxy-4-phosphobutanoate <-> 2-Oxoglutarate + O-Phospho-4-hydroxy-L-threonine  (cytosol)
   Genes: PP_1768

134. 4-Hydroxy-L-threonine synthase, EC 4.2.3, 4.2.3.1
   H2O + O-Phospho-4-hydroxy-L-threonine -> 4-Hydroxy-L-threonine + Phosphate  (cytosol)
   Genes: PP_0662 or PP_1471

135. Adenosylcobyric acid synthase (glutamine-hydrolysing), EC 6.3.5.10
   Adenosyl cobyrinate diamide + 4 ATP C10H12N5O13P3 + 4 L-Glutamine + 4 H2O -> Adenosyl-cobyric acid + 4 ADP C10H12N5O10P2 + 4 L-Glutamate + 4 H+ + 4 Phosphate  (cytosol)
   Genes: PP_1677

136. Chorismate pyruvate lyase, EC 4.1.3.40
   Chorismate -> 4-Hydroxybenzoate + Pyruvate  (cytosol)
   Genes: PP_5317

137. Cyclic pyranopterin monophosphate synthase, EC 4.1.99.18
   GTP C10H12N5O14P3 + H2O -> Cyclic pyranopterin monophosphate + Diphosphate  (cytosol)
   Genes: (PP_1292 and PP_1969) or (PP_1292 and PP_2482) or (PP_1292 and PP_4597)

138. 3,4-Dihydroxy-2-butanone-4-phosphate synthase, EC 4.1.99.12
   D-Ribulose 5-phosphate -> 3,4-dihydroxy-2-butanone 4-phosphate + Formate + H+  (cytosol)
   Genes: PP_0516 or PP_0530 or PP_3813

139. Erythrose 4-phosphate dehydrogenase, EC 1.2.1.72
   D-Erythrose 4-phosphate + H2O + NAD+ <-> 4-Phospho-D-erythronate + 2 H+ + NADH  (cytosol)
   Genes: PP_4964

140. Erythronate 4-phosphate (4per) dehydrogenase, EC 1.1.1.290
   4-Phospho-D-erythronate + NAD+ <-> H+ + NADH + 2-Oxo-3-hydroxy-4-phosphobutanoate  (cytosol)
   Genes: PP_2117